Urea cycle in Escherichia coli S17
Subsystem of AGORA2 Escherichia coli S17, a genome-scale metabolic model of Escherichia coli S17, version 2.01. It holds 7 reactions and 11 genes.

1. N-acetylglutamate synthase, EC 2.3.1.1
   Acetyl-CoA + L-glutamate → N-acetyl-L-glutamate(2-) + Coenzyme A + proton  (cytosol)
   Genes: 1227813.3.2625_1.peg

2. Acetylornithine deacetylase, reversible, EC 3.5.1.14, 3.5.1.16
   N(2)-acetyl-L-ornithine + Water ⇌ Acetate + Ornithine  (cytosol)
   Genes: 1227813.3.1196.peg or 1227813.3.1563_10.peg or 1227813.3.2466.peg or 1227813.3.3160.peg

3. ornithine carbamoyltransferase, EC 2.1.3.3
   Carbamoyl phosphate + Ornithine ⇌ L-citrulline + proton + hydrogenphosphate  (cytosol)
   Genes: 1227813.3.4074_21.peg or 1227813.3.4268_21.peg

4. Ornithine Decarboxylase, EC 4.1.1.17
   proton + Ornithine → Carbon dioxide + Putrescine  (cytosol)
   Genes: C201_RS18895 or C201_RS08340

5. Spermidine Synthase, EC 2.5.1.16
   S-Adenosylmethioninamine + Putrescine → 5-Methylthioadenosine + proton + Spermidine  (cytosol)
   Genes: C201_RS21195

6. N-acetyl-g-glutamyl-phosphate reductase, EC 1.2.1.38
   2-acetamido-5-oxopentanoate + Nicotinamide adenine dinucleotide phosphate + hydrogenphosphate ⇌ N-acetyl-L-gamma-glutamyl phosphate(3-) + proton + Nicotinamide adenine dinucleotide phosphate - reduced  (cytosol)
   Genes: 1227813.3.3773.peg

7. L-Glutamate 5-Semialdehyde Dehydratase (Spontaneous)
   L-Glutamate 5-semialdehyde → 1-Pyrroline-5-carboxylate + Water + proton  (cytosol)